Arnold2014_fum2_Cold_Loopless_Rmin (HAHerrmann/FluxSamplingCol0Fum2): oxidative phosphorylation
Organism: Arabidopsis thaliana
4 reactions and 66 genes.

reaction | equation | compartment | EC | gene rule | PMID
NADH dehydrogenase (Q) | Ubiquinone [mitochondrion] + NADH [mitochondrion] + 5 H+, proton [mitochondrion] → 4 H+, proton [intermembraneSpace] + NAD+ [mitochondrion] + Ubiquinol [mitochondrion] | several | 1.6.5.3 | (ATMG01275 or ATMG01120 or ATMG00516) and (ATMG00285 or ATMG01320) and ATMG00990 and (nad4 [ATMG00580] or nad4L [ATMG00650]) and (ATMG00513 or ATMG00665 or ATMG00060) and nad6 [ATMG00270] and nad7 [ATMG00510] and ATMG00070 and EMB1467 [AT5G37510] and AT5G11770 (AT1G79010 or AT1G16700) and CI51 [AT5G08530] and AT4G02580 | -
ATP synthase | Orthophosphate [mitochondrion] + 4 H+, proton [intermembraneSpace] + ADP [mitochondrion] ⇌ ATP [mitochondrion] + H2O, water [mitochondrion] + 3 H+, proton [mitochondrion] | several | 3.6.3.14 | 3*(atp1 [ATMG01190]) and 3*(AT5G08670 or AT5G08690 or AT5G08680) and ATP3 [AT2G33040] and (ATP5 [AT5G13450] or AT5G47030) and AT1G51650 and (ATMG00410 or ATMG01170) and 2*(ATMG00640 or ATMG00480) and 12*(ATMG01080 or AT2G07671) and ATPQ [AT3G52300] | -
Cytc reductase | 2 Oxidized cytochrome c [mitochondrion] + Ubiquinol [mitochondrion] + 2 H+, proton [mitochondrion] → 4 H+, proton [intermembraneSpace] + 2 Reduced cytochrome c [mitochondrion] + Ubiquinone [mitochondrion] | several | 1.10.2.2 | (AT1G51980 or MPPalpha [AT3G16480]) and MPPBETA [AT3G02090] and (AT2G07727 or ATMG00220) and (AT3G27240 or AT5G40810) and (AT5G13440 or AT5G13430) and (AT2G01090 or AT1G15120) and (AT4G32470 or AT5G25450) and (AT3G10860 or AT5G05370) and AT3G52730 | -
Cytc oxidase | 4 Reduced cytochrome c [mitochondrion] + O2, oxygen [mitochondrion] + 8 H+, proton [mitochondrion] → 4 H+, proton [intermembraneSpace] + 4 Oxidized cytochrome c [mitochondrion] + 2 H2O, water [mitochondrion] | several | 1.9.3.1 | cox1 [ATMG01360] and cox2 [ATMG00160] and ATMG00730 and (AT3G15640 or AT1G80230) and (AT2G47380 or AT3G62400 or AT5G61310) and AT4G37380 and (COX6B [AT1G22450] or AT5G57815 or AT4G28060) | -